A KEGG organism pathway
Organism: Burkholderia mallei 2000031063 (Prokaryotes > Bacteria > Betaproteobacteria > Burkholderia)
Derived from the reference map by orthology, which does not show that the pathway is active here.

Reaction sequence 1 (genes listed for only part of it)
1. D-Glucose 1-phosphate => ADP-glucose. Reaction R00948. No gene is listed for this step.
2. ADP-glucose => Amylose. Reaction R02421. No gene is listed for this step.
3. Amylose => Starch. Reaction R02110. No gene is listed for this step.
4. Starch => Maltodextrin. Starch + n H2O <=> (n+1) Maltodextrin (R11261, EC 3.2.1.68). Catalysed by isoamylase: DM57_2889.
5. Maltodextrin <=> 1-alpha-D-[(1->4)-alpha-D-Glucosyl](n-1)-alpha-D-glucopyranoside (R01824, EC 5.4.99.15). Catalysed by (1->4)-alpha-D-glucan 1-alpha-D-glucosylmutase: DM57_2886.
6. 1-alpha-D-[(1->4)-alpha-D-Glucosyl](n-1)-alpha-D-glucopyranoside => alpha,alpha-Trehalose. 1-alpha-D-[(1->4)-alpha-D-Glucosyl](n-1)-alpha-D-glucopyranoside + H2O <=> alpha,alpha-Trehalose + Maltodextrin (R11256, EC 3.2.1.141). Catalysed by maltooligosyltrehalose trehalohydrolase: DM57_2888.

Further reactions
D-Glucose 1-phosphate => UDP-glucose. UTP + D-Glucose 1-phosphate <=> Diphosphate + UDP-glucose (R00289, EC 2.7.7.9). Catalysed by UTP--glucose-1-phosphate uridylyltransferase: DM57_07470, DM57_2982.
Starch => D-Glucose 1-phosphate. Starch + Orthophosphate <=> Amylose + D-Glucose 1-phosphate (R02111, EC 2.4.1.1). Catalysed by 4-alpha-glucanotransferase: DM57_2887.
D-Glucose 1-phosphate <=> D-Glucose 6-phosphate (R08639, EC 5.4.2.2). Catalysed by phosphomannomutase / phosphoglucomutase: DM57_970.
D-Glucose => D-Glucose 6-phosphate. ATP + D-Glucose <=> ADP + D-Glucose 6-phosphate (R00299, EC 2.7.1.2). Catalysed by glucokinase: DM57_915.
alpha,alpha-Trehalose => D-Glucose. alpha,alpha-Trehalose + H2O <=> 2 D-Glucose (R00010, EC 3.2.1.28). Catalysed by alpha,alpha-trehalase: DM57_09575.
D-Glucose 6-phosphate <=> D-Fructose 6-phosphate (R00771, EC 5.3.1.9). Catalysed by glucose-6-phosphate isomerase: DM57_284.
UDP-glucose + D-Glucose 6-phosphate => alpha,alpha'-Trehalose 6-phosphate. UDP-glucose + alpha-D-Glucose 6-phosphate <=> UDP + alpha,alpha'-Trehalose 6-phosphate (R02737, EC 2.4.1.15). Catalysed by trehalose 6-phosphate synthase: DM57_2584, DM57_2763.
alpha,alpha'-Trehalose 6-phosphate => alpha,alpha-Trehalose. alpha,alpha'-Trehalose 6-phosphate + H2O <=> alpha,alpha-Trehalose + Orthophosphate (R02778, EC 3.1.3.12). Catalysed by trehalose 6-phosphate phosphatase: DM57_2583.
alpha-Maltose 1-phosphate => Amylose. alpha-Maltose 1-phosphate + Amylose(n) <=> Orthophosphate + Amylose(n+2) (R09994, EC 2.4.99.16). Catalysed by starch synthase (maltosyl-transferring): DM57_2893.
Starch <=> Dextrin + Maltose (R02112, EC 3.2.1.1). Catalysed by maltose alpha-D-glucosyltransferase / alpha-amylase: DM57_2892.
Maltose <=> alpha,alpha-Trehalose (R01557, EC 5.4.99.16). Catalysed by maltose alpha-D-glucosyltransferase / alpha-amylase: DM57_2892.
Maltose => D-Glucose + Amylose. Amylose + n D-Glucose <=> n Maltose (R05196, EC 2.4.1.25). Catalysed by 4-alpha-glucanotransferase: DM57_2887.
Maltodextrin => Maltose. Maltodextrin + H2O <=> Maltose (R11262, EC 3.2.1.1). Catalysed by maltose alpha-D-glucosyltransferase / alpha-amylase: DM57_2892.
D-Fructose => D-Fructose 6-phosphate. ATP + D-Fructose <=> ADP + D-Fructose 6-phosphate (R00760, EC 2.7.1.4). Catalysed by fructokinase: DM57_2137, DM57_2357.
Sucrose => Levan + D-Glucose. D-Glucose + Levan <=> Sucrose + Levan (R05140, EC 2.4.1.10). Catalysed by levansucrase: DM57_13175.
UDP-glucose => Cellulose. UDP-glucose + Cellulose <=> UDP + Cellulose (R02889, EC 2.4.1.12). Catalysed by cellulose synthase (UDP-forming): DM57_08045.

The pathway described above: Starch and sucrose metabolism - Burkholderia mallei 2000031063
KEGG pathway bmai00500
Class: Metabolism > Carbohydrate metabolism
